EMBL GEMs Leuconostoc mesenteroides subsp mesenteroides ATCC 8293: Exchange and demand reactions
Organism: Leuconostoc mesenteroides subsp mesenteroides ATCC 8293
142 reactions.

Boundary reactions, extracellular space, both ways: D-Glucose; H2O; 2-Dehydro-D-gluconate; H+; 2 Hydroxymethyl phenol; 3,4-Dihydroxybenzoate; L-Leucine; 3-Oxoadipate; L-alanine-D-glutamate-meso-2,6-diaminoheptanedioate; 4-Aminobenzoate; L-Alanine; Chloride; L-alanine-D-glutamate-meso-2,6-diaminoheptanedioate-D-alanine; 5-Methylthio-D-ribose; Dextrin; L-Arabinose; L Arabinitol; Acetaldehyde; Choline; N-Acetylneuraminate; Phosphate; Riboflavin; Adenosine; Ammonium; Adenine; L-Malate; D-Alanyl-D-alanine; D-Alanine; L-Glutamine; Glycine; L-Serine; L-Threonine; L-Arginine; Cys-Gly; N-Acetyl-D-glucosamine(anhydrous)N-Acetylmuramic acid; D Arabinose; Arbutin; L-Lysine; Ornithine; L-Ascorbate; Potassium; L-Proline; Beta-Alanine; Cellobiose; Methanol; Alpha Methyl D glucoside; Beta Methylglucoside; Butyrate (n-C4:0); Benzoate; Calcium; Catechol; Citrate; Magnesium; Mn2+; Co2+; Zinc; Succinate; Formate; CO2; Coenzyme A; L-Carnitine; Cu2+; O2; L-Glutamate; Cytidine; Diacetyl; Deoxycytidine; 2-Dehydro-3-deoxy-D-gluconate; Deoxyribose; D-Serine; Ethanolamine; Fe2+; Enterochelin; Fe-enterobactin; Folate; Reduced glutathione; D-Gluconate; D Gluconate; Beta-1,3/1,4-glucan (Barley, n=6, Glc beta1->3,4 Glc); Beta-1,3/1,4-glucan (Barley, n=4, Glc beta1->3,4 Glc); D-Glutamate; D-Glyceraldehyde; Glycine betaine; Glycolate; Glycerol; Oxidized glutathione; Hydrogen peroxide; Guanine; Hydrogen sulfide; 4-Hydroxyphenylacetate; Hydroquinone; Hypoxanthine; L-Isoleucine; Myo-Inositol; Alpha L Arabinan; Lactose; L-Lactate; Laminaribiose; Maltoheptaose; Two linked disacharide pentapeptide murein units (uncrosslinked, middle of chain); Two disacharide linked murein units, pentapeptide crosslinked tetrapeptide (A2pm->D-ala) (middle of chain); Two disacharide linked murein units, pentapeptide corsslinked tripeptide (A2pm->A2pm) (middle of chain); Three linked disacharide pentapeptide murein units (uncrosslinked, middle of chain); Three disacharide linked murein units (pentapeptide crosslinked tetrapeptide (A2pm->D-ala) tetrapeptide corsslinked tetrapeptide (A2pm->D-ala)) (middle of chain); Two disacharide linked murein units, tetrapeptide corsslinked tetrapeptide (A2pm->D-ala) (middle of chain); Three disacharide linked murein units (tetrapeptide crosslinked tetrapeptide (A2pm->D-ala) & tetrapeptide corsslinked tetrapeptide (A2pm->D-ala)) (middle of chain); Two linked disacharide pentapeptide and tetrapeptide murein units (uncrosslinked, middle of chain); Two linked disacharide tetrapeptide murein units (uncrosslinked, middle of chain); Two linked disacharide tetrapeptide and tripeptide murein units (uncrosslinked, middle of chain); Two linked disacharide pentapeptide and tripeptide murein units (uncrosslinked, middle of chain); Melibiose; L-Methionine; L Methionine S oxide; L methionine R oxide; Undecaprenyl-diphospho-N-acetylmuramoyl-(N-acetylglucosamine)-L-ala-D-glu-meso-2,6-diaminopimeloyl-D-ala-D-ala; Undecaprenyl diphosphate; Nicotinamide; Uridine; Undecaprenyl diphosphate galactose-rhamnose-mannose-abequose-acetyl; Phthiocerol dimycocerosate A (Mtb); (R)-Pantothenate; Putrescine; Pyridoxine; Pyruvate; Sulfate; Urate; L-Valine; Raffinose; Spermidine; Urea; Salicin; L Sorbose; Sucrose; Thiamin; Thymidine; Undecaprenyl phosphate; Uracil; Xanthine; Xylotriose; D-Xylose; Xylobiose.

Boundary reactions, cytosol, leaves the system: (2R,4S)-2-methyl-2,3,3,4-tetrahydroxytetrahydrofuran.